One subsystem of ModelinRefCondition_mgdg184_6_9_12_15_c (bgoli/cbmpy-dev), a genome-scale metabolic model of an organism or community that the file does not name: 5 reactions.
The model file names no subsystems; reactions are grouped by the subsystem or pathway that their identifiers have in BiGG, VMH, KEGG or MetaCyc, so a group may be only a fragment of its pathway.

reaction | equation | compartment | EC | gene rule | PMID
D-Lactaldehyde_NAD+ oxidoreductase (glutathione-formylating) | Nicotinamide adenine dinucleotide + Reduced glutathione + D-Lactaldehyde ⇌ H+ + Nicotinamide adenine dinucleotide - reduced + (R)-S-Lactoylglutathione | cytosol | - | - | -
D-lactate dehydrogenase | Nicotinamide adenine dinucleotide + D-Lactate ⇌ H+ + Nicotinamide adenine dinucleotide - reduced + Pyruvate | cytosol | 1.1.1.28 | - | -
acetate kinase | ATP + Acetate ⇌ ADP + Acetyl phosphate | cytosol | 2.7.2.1, 2.7.2.15 | - | -
phosphotransacetylase | Acetyl-CoA + Phosphate ⇌ Coenzyme A + Acetyl phosphate | cytosol | 2.3.1.8 | - | -
acetyl-CoA synthetase | ATP + Coenzyme A + Acetate → Diphosphate + Acetyl-CoA + AMP | cytosol | 6.2.1.1 | - | -

Subsystem: Pyruvate metabolism